Pathway: Other glycan degradation - Sphingobacterium sp. CZ-2
KEGG pathway sphz00511
Organism: Sphingobacterium sp. CZ-2 (Prokaryotes > Bacteria > Bacteroidota > Sphingobacterium)
The steps and any description are KEGG's general ones. This genome's genes are matched to them by orthology.
Class: Metabolism > Glycan biosynthesis and metabolism

Genes
E3D81_00305: sialidase [K01186; EC 3.2.1.18]
E3D81_00315: exo-alpha-sialidase [K01186; EC 3.2.1.18]
E3D81_00320: exo-alpha-sialidase [K01186; EC 3.2.1.18]
E3D81_09360: exo-alpha-sialidase [K01186; EC 3.2.1.18]
E3D81_08595: beta-galactosidase [K01190; EC 3.2.1.23]
E3D81_10910: DUF4981 domain-containing protein [K01190; EC 3.2.1.23]
E3D81_08735: beta-N-acetylhexosaminidase [K12373; EC 3.2.1.52]
E3D81_15090: beta-N-acetylhexosaminidase [K12373; EC 3.2.1.52]
E3D81_14445: beta-N-acetylhexosaminidase [K14459; EC 3.2.1.52]
E3D81_02290: alpha-L-fucosidase [K01206; EC 3.2.1.51]
E3D81_06670: alpha-L-fucosidase [K01206; EC 3.2.1.51]
E3D81_08115: alpha-L-fucosidase [K01206; EC 3.2.1.51]
E3D81_12035: alpha-1,3/4-fucosidase [K01206; EC 3.2.1.51]
E3D81_00610: glycoside hydrolase family 95 protein [K15923; EC 3.2.1.51]
E3D81_02295: glycoside hydrolase family 95 protein [K15923; EC 3.2.1.51]
E3D81_10605: glycosylasparaginase [K01444; EC 3.5.1.26]
E3D81_08325: glucosylceramidase [K01201; EC 3.2.1.45]
